One subsystem of AGORA2 Oscillibacter nov ERR1022407, a genome-scale metabolic model of Oscillibacter nov ERR1022407, version 2.01: 9 reactions and 18 genes.
Reactions are grouped by the subsystem they have in other AGORA2 strains.

- 4-Hydroxybutyryl-CoA <=> 3-Butenoyl-CoA + Water in the cytoplasm. 3-hydroxybutyryl-CoA dehydratase (EC 4.2.1.55), encoded by ERR1022407.contigs.RAST.CDS.3061.
- 3-Butenoyl-CoA <=> crotonoyl-CoA(4-) in the cytoplasm. Vinylacetyl-CoA delta3-delta2-isomerase (EC 5.3.3.3), encoded by ERR1022407.contigs.RAST.CDS.3061.
- crotonoyl-CoA(4-) + proton + Nicotinamide adenine dinucleotide - reduced <=> Butanoyl-CoA + Nicotinamide adenine dinucleotide in the cytoplasm. acyl-CoA dehydrogenase (butanoyl-CoA) (EC 1.3.8.1), encoded by ERR1022407.contigs.RAST.CDS.2430 or ERR1022407.contigs.RAST.CDS.830 or ERR1022407.contigs.RAST.CDS.3062.
- Acetate + Butanoyl-CoA <=> Acetyl-CoA + Butyrate in the cytoplasm. Acetyl-CoA:butyrate-CoA transferase, reversible (EC 2.8.3.8), encoded by ERR1022407.contigs.RAST.CDS.3060 and unknown gene.
- Acetoacetyl-CoA + Acetate <=> Acetoacetate + Acetyl-CoA in the cytoplasm. Acetyl-CoA:acetoacetyl-CoA transferase, reversible (EC 2.8.3.8), encoded by unknown gene and ERR1022407.contigs.RAST.CDS.3060.
- (R)-3-hydroxybutyrate + Nicotinamide adenine dinucleotide <=> Acetoacetate + proton + Nicotinamide adenine dinucleotide - reduced in the cytoplasm. (R)-3-Hydroxybutanoate:NAD+ oxidoreductase (EC 1.1.1.30), encoded by ERR1022407.contigs.RAST.CDS.2443.
- (R)-Acetoin + Coenzyme A + Nicotinamide adenine dinucleotide <=> Acetaldehyde + Acetyl-CoA + proton + Nicotinamide adenine dinucleotide - reduced in the cytoplasm. acetoin dehydrogenase complex (EC 2.3.1.190), encoded by (ERR1022407.contigs.RAST.CDS.2143 or ERR1022407.contigs.RAST.CDS.1206 or ERR1022407.contigs.RAST.CDS.3065 or ERR1022407.contigs.RAST.CDS.55) and unknown gene and (ERR1022407.contigs.RAST.CDS.52 or ERR1022407.contigs.RAST.CDS.2140) and (ERR1022407.contigs.RAST.CDS.2141 or ERR1022407.contigs.RAST.CDS.53).
- Hydroxymethylglutaryl-CoA => Acetoacetate + Acetyl-CoA in the cytoplasm. Hydroxymethylglutaryl-CoA lyase (EC 4.1.3.4), encoded by ERR1022407.contigs.RAST.CDS.537 or ERR1022407.contigs.RAST.CDS.532.
- Acetoacetyl-CoA + proton + Nicotinamide adenine dinucleotide phosphate - reduced <=> (S)-3-hydroxybutanoyl-CoA(4-) + Nicotinamide adenine dinucleotide phosphate in the cytoplasm. acetoacetyl-CoA reductase (EC 1.1.1.36), encoded by ERR1022407.contigs.RAST.CDS.829 or ERR1022407.contigs.RAST.CDS.109.

Subsystem: Butanoate metabolism